De Novo Triacylglycerol Biosynthesis TG(20:1(11Z)/22:6(4Z,7Z,10Z,13Z,16Z,19Z)/24:1(15Z)) (SMP0067720, PW068730)

Organism: Mus musculus
Category: Metabolic
Propagated by homology from PW023856

Description
A triglyceride (TG, triacylglycerol, TAG, or triacylglyceride) is an ester derived from glycerol and three fatty acids. Triglycerides are the main constituents of body fat in humans and other animals, as well as vegetable fat. They are also present in the blood to enable the bidirectional transference of adipose fat and blood glucose from the liver, and are a major component of human skin oils (Wikipedia). De novo biosynthesis of triglycerides is also known as the phosphatidic acid pathway, and it is mainly associated with the liver and adipose tissue. All membrane-localized enzymes are coloured dark green in the image. First, dihydroxyacetone phosphate (or glycerone phosphate) from glycolysis is used by the cytosolic enzyme glycerol-3-phosphate dehydrogenase [NAD(+)] to synthesize sn-glycerol 3-phosphate. Second, the mitochondrial outer membrane enzyme glycerol-3-phosphate acyltransferase esterifies an acyl-group to the sn-1 position of sn-glycerol 3-phosphate to form 1-acyl-sn-glycerol 3-phosphate (lysophosphatidic acid or LPA). The next three steps are localized to the endoplasmic reticulum membrane. The enzyme 1-acyl-sn-glycerol-3-phosphate acyltransferase converts LPA into phosphatidic acid (1,2-diacyl-sn-glycerol 3-phosphate) by esterifying an acyl-group to the sn-2 position of the glycerol backbone. Next, magnesium-dependent phosphatidate phosphatase catalyzes the conversion of phosphatidic acid into diacylglycerol. Last, the enzyme diacylglycerol O-acyltransferase synthesizes triacylglycerol from diacylglycerol and a fatty acyl-CoA.

Reactions
1. NADH + Dihydroxyacetone phosphate + Hydrogen Ion => NAD + Glycerol 3-phosphate; catalyst: Glycerol-3-phosphate dehydrogenase [NAD(+)], cytoplasmic (Gpd1)
2. Gondoyl-CoA + Glycerol 3-phosphate => Coenzyme A + LPA(20:1(11Z)/0:0); catalyst: Glycerol-3-phosphate acyltransferase 1, mitochondrial (Gpam)
3. Transport: LPA(20:1(11Z)/0:0) [Mitochondrial Outer Membrane] => LPA(20:1(11Z)/0:0) [Endoplasmic Reticulum Membrane]
4. Docosahexaenoyl-CoA + LPA(20:1(11Z)/0:0) => Coenzyme A + PA(20:1(11Z)/22:6(4Z,7Z,10Z,13Z,16Z,19Z)); catalyst: 1-acyl-sn-glycerol-3-phosphate acyltransferase beta (Agpat2)
5. Water + PA(20:1(11Z)/22:6(4Z,7Z,10Z,13Z,16Z,19Z)) => DG(20:1(11Z)/22:6(4Z,7Z,10Z,13Z,16Z,19Z)/0:0) + Phosphate; catalyst: Phosphatidate phosphatase LPIN1 (Lpin1)
6. Nervonoyl-CoA + DG(20:1(11Z)/22:6(4Z,7Z,10Z,13Z,16Z,19Z)/0:0) => Coenzyme A + TG(20:1(11Z)/22:6(4Z,7Z,10Z,13Z,16Z,19Z)/24:1(15Z)); catalyst: Diacylglycerol O-acyltransferase 1 (Dgat1)

Linked pathways
Glycolysis via Dihydroxyacetone phosphate

Proteins
Diacylglycerol O-acyltransferase 1 (Dgat1, Q9Z2A7); Glycerol-3-phosphate acyltransferase 1, mitochondrial (Gpam, Q61586); Phosphatidate phosphatase LPIN1 (Lpin1, Q91ZP3); 1-acyl-sn-glycerol-3-phosphate acyltransferase beta (Agpat2, Q8K3K7); Glycerol-3-phosphate dehydrogenase [NAD(+)], cytoplasmic (Gpd1, P13707)

Metabolites
Coenzyme A; DG(20:1(11Z)/22:6(4Z,7Z,10Z,13Z,16Z,19Z)/0:0); Dihydroxyacetone phosphate; Docosahexaenoyl-CoA; Glycerol 3-phosphate; Gondoyl-CoA; Hydrogen Ion; LPA(20:1(11Z)/0:0); NAD; NADH; Nervonoyl-CoA; PA(20:1(11Z)/22:6(4Z,7Z,10Z,13Z,16Z,19Z)); Phosphate; TG(20:1(11Z)/22:6(4Z,7Z,10Z,13Z,16Z,19Z)/24:1(15Z)); Water

References
PMID 8944226